# Cardiolipin Biosynthesis CL(18:2(9Z,12Z)/20:4(5Z,8Z,11Z,14Z)/18:2(9Z,12Z)/18:4(6Z,9Z,12Z,15Z)) (SMP0658197)

Organism: Rattus norvegicus
Category: Metabolite Pathway / Metabolic

## Summary
Cardiolipin (CL) is an important component of the inner mitochondrial membrane where it constitutes about 20% of the total lipid composition. It is essential for the optimal function of numerous enzymes that are involved in mitochondrial energy metabolism (Wikipedia). Cardiolipin biosynthesis occurs mainly in the mitochondria, but there also exists an alternative synthesis route for CDP-diacylglycerol that takes place in the endoplasmic reticulum. This second route may supplement this pathway. All membrane-localized enzymes are coloured dark green in the image. First, dihydroxyacetone phosphate (or glycerone phosphate) from glycolysis is used by the cytosolic enzyme glycerol-3-phosphate dehydrogenase [NAD(+)] to synthesize sn-glycerol 3-phosphate. Second, the mitochondrial outer membrane enzyme glycerol-3-phosphate acyltransferase esterifies an acyl-group to the sn-1 position of sn-glycerol 3-phosphate to form 1-acyl-sn-glycerol 3-phosphate (lysophosphatidic acid or LPA). Third, the enzyme 1-acyl-sn-glycerol-3-phosphate acyltransferase converts LPA into phosphatidic acid (PA or 1,2-diacyl-sn-glycerol 3-phosphate) by esterifying an acyl-group to the sn-2 position of the glycerol backbone. PA is then transferred to the inner mitochondrial membrane to continue cardiolipin synthesis. Fourth, magnesium-dependent phosphatidate cytidylyltransferase catalyzes the conversion of PA into CDP-diacylglycerol. Fifth, CDP-diacylglycerol--glycerol-3-phosphate 3-phosphatidyltransferase synthesizes phosphatidylglycerophosphate (PGP). Sixth, phosphatidylglycerophosphatase and protein-tyrosine phosphatase dephosphorylates PGP to form phosphatidylglycerol (PG). Last, cardiolipin synthase catalyzes the synthesis of cardiolipin by transferring a phosphatidyl group from a second CDP-diacylglycerol to PG. It requires a divalent metal cation cofactor.

## References
PMID 15057822, PMID 22673903, PMID 15489334, PMID 15632090